AAA044O16_SEED_model (joshamilton/Hamilton_acI_2017): Reactions with no subsystem (part 2 of 2)
Organism: an organism or community that the file does not name
168 reactions and 165 genes.

- Isohexadecanoyllipoteichoic acid (n=24), linked, unsubstituted + 24 UDP-N-acetylglucosamine <-> 24 UDP + Isohexadecanoyllipoteichoic acid (n=24), linked, N-acetyl-D-glucosamine in the cytosol_0. isohexadecanoyl-lipoteichoic acid synthesis (n=24), linked, N-acetylglucosamine substituted (EC 2.7.8.-), encoded by AAA044O16_CDS_1908 or AAA044O16_CDS_1817.
- 8-methyl-3-oxo-nonanoyl-ACP + H+ + NADPH <-> 8-methyl-3-hydroxy-nonanoyl-ACP + NADP in the cytosol_0. 8-methyl-3-oxo-nonanoyl-ACP:NADP+ oxidoreductase (EC 1.1.1.0), encoded by AAA044O16_CDS_2770 or AAA044O16_CDS_1555 or AAA044O16_CDS_2014 or AAA044O16_CDS_2606 or AAA044O16_CDS_1762 or AAA044O16_CDS_2011 or AAA044O16_CDS_1459.
- Stearoyllipoteichoic acid (n=24), linked, unsubstituted + 24 UDP-N-acetylglucosamine <-> 24 UDP + Stearoyllipoteichoic acid (n=24), linked, N-acetyl-D-glucosamine in the cytosol_0. stearoyl-lipoteichoic acid synthesis (n=24), linked, N-acetylglucosamine substituted (EC 2.7.8.-), encoded by AAA044O16_CDS_1908 or AAA044O16_CDS_1817.
- H+ + ATP + fa6 + CoA -> AMP + PPi + fa6coa in the cytosol_0. FACOAL160(ISO) (EC 6.2.1.3), encoded by AAA044O16_CDS_2043 or AAA044O16_CDS_2635 or AAA044O16_CDS_2010.
- 1-isohexadecanoyl-sn-glycerol 3-phosphate + fa6coa -> 1,2-diisohexadecanoyl-sn-glycerol 3-phosphate + CoA in the cytosol_0. isohexadecanoyl-1-acylglycerol-3-phosphate O-acyltransferase (EC 2.3.1.51), encoded by AAA044O16_CDS_2579 or AAA044O16_CDS_2640 or AAA044O16_CDS_2657.
- 1,2-diisohexadecanoyl-sn-glycerol 3-phosphate + CTP <-> CDP-1,2-diisohexadecanoylglycerol + PPi in the cytosol_0. isohexadecanoyl-phosphatidate cytidylyltransferase (EC 2.7.7.41), encoded by AAA044O16_CDS_2533.
- 9-methyl-3-oxo-decanoyl-ACP + H+ + NADPH <-> NADP + 9-methyl-3-hydroxy-decanoyl-ACP in the cytosol_0. 9-methyl-3-oxo-decanoyl-ACP:NADP+ oxidoreductase (EC 1.1.1.0), encoded by AAA044O16_CDS_2770 or AAA044O16_CDS_1555 or AAA044O16_CDS_2014 or AAA044O16_CDS_2606 or AAA044O16_CDS_1762 or AAA044O16_CDS_2011 or AAA044O16_CDS_1459.
- 7-methyl-trans-oct-2-enoyl-ACP + H+ + NADH -> NAD + 7-methyl-octanoyl-ACP in the cytosol_0. 7-methyl-trans-oct-2-enoyl-ACP:NAD+ oxidoreductase (A-specific) (EC 1.3.1.0), encoded by AAA044O16_CDS_1460.
- H+ + NADH + 15-methyl-trans-hexa-dec-2-enoyl-ACP -> NAD + 15-methyl-hexa-decanoyl-ACP in the cytosol_0. 15-methyl-trans-hexa-dec-2-enoyl-ACP:NAD+ oxidoreductase (A-specific) (EC 1.3.1.0), encoded by AAA044O16_CDS_1460.
- Dihydrolipoamide + NAD <-> Lipoamide + H+ + NADH in the cytosol_0. Dihydrolipoamide:NAD+ oxidoreductase (EC 1.8.1.4), encoded by AAA044O16_CDS_2665.
- H+ + 4-methyl-trans-hex-2-enoyl-ACP + NADH -> NAD + 4-methyl-hexanoyl-ACP in the cytosol_0. 4-methyl-trans-hex-2-enoyl-ACP:NAD+ oxidoreductase (A-specific) (EC 1.3.1.0), encoded by AAA044O16_CDS_1460.
- -> RNA transcription in the cytosol_0. RNA transcription, encoded by unknown genes and AAA044O16_CDS_2354 and unknown gene and AAA044O16_CDS_1675 and unknown genes and AAA044O16_CDS_2600 and AAA044O16_CDS_1692 and unknown gene and AAA044O16_CDS_2590 and AAA044O16_CDS_1691 and AAA044O16_CDS_2547.
- 1-hexadecanoyl-sn-glycerol 3-phosphate + Palmitoyl-ACP -> ACP + 1,2-dihexadecanoyl-sn-glycerol 3-phosphate in the cytosol_0. 1-hexadecanoyl-sn-glycerol 3-phosphate O-acyltransferase (n-C16:0) (EC 2.3.1.51), encoded by AAA044O16_CDS_2579 or AAA044O16_CDS_2640 or AAA044O16_CDS_2657.
- H+ + NADH + 12-methyl-trans-tridec-2-enoyl-ACP -> 12-methyl-tridecanoyl-ACP + NAD in the cytosol_0. 12-methyl-trans-tridec-2-enoyl-ACP:NAD+ oxidoreductase (A-specific) (EC 1.3.1.0), encoded by AAA044O16_CDS_1460.
- H+ + ATP + CoA + fa11 -> AMP + fa11coa + PPi in the cytosol_0. FACOAL170(ISO) (EC 6.2.1.3), encoded by AAA044O16_CDS_2043 or AAA044O16_CDS_2635 or AAA044O16_CDS_2010.
- fa11coa + 1-isoheptadecanoyl-sn-glycerol 3-phosphate -> 1,2-diisoheptadecanoyl-sn-glycerol 3-phosphate + CoA in the cytosol_0. isoheptadecanoyl-1-acylglycerol-3-phosphate O-acyltransferase (EC 2.3.1.51), encoded by AAA044O16_CDS_2579 or AAA044O16_CDS_2640 or AAA044O16_CDS_2657.
- 1,2-diisoheptadecanoyl-sn-glycerol 3-phosphate + CTP <-> CDP-1,2-diisoheptadecanoylglycerol + PPi in the cytosol_0. isoheptadecanoyl-phosphatidate cytidylyltransferase (EC 2.7.7.41), encoded by AAA044O16_CDS_2533.
- Citrate <-> Isocitrate in the cytosol_0. citrate hydro-lyase (EC 4.2.1.3), encoded by unknown genes and AAA044O16_CDS_2622.
- H+ + NADH + 9-methyl-trans-dec-2-enoyl-ACP -> 9-methyl-decanoyl-ACP + NAD in the cytosol_0. 9-methyl-trans-dec-2-enoyl-ACP:NAD+ oxidoreductase (A-specific) (EC 1.3.1.0), encoded by AAA044O16_CDS_1460.
- 12-methyl-3-oxo-tridecanoyl-ACP + H+ + NADPH <-> NADP + 12-methyl-3-hydroxy-tridecanoyl-ACP in the cytosol_0. 12-methyl-3-oxo-tridecanoyl-ACP:NADP+ oxidoreductase (EC 1.1.1.0), encoded by AAA044O16_CDS_2770 or AAA044O16_CDS_1555 or AAA044O16_CDS_2014 or AAA044O16_CDS_2606 or AAA044O16_CDS_1762 or AAA044O16_CDS_2011 or AAA044O16_CDS_1459.
- H+ + 6-methyl-3-oxo-octanoyl-ACP + NADPH <-> 6-methyl-3-hydroxy-octanoyl-ACP + NADP in the cytosol_0. 6-methyl-3-oxo-octanoyl-ACP:NADP+ oxidoreductase (EC 1.1.1.0), encoded by AAA044O16_CDS_2770 or AAA044O16_CDS_1555 or AAA044O16_CDS_2014 or AAA044O16_CDS_2606 or AAA044O16_CDS_1762 or AAA044O16_CDS_2011 or AAA044O16_CDS_1459.
- H2O + alpha-Methyl-D-glucoside <-> D-Glucose + Methanol in the cytosol_0. beta-glucosidase (methyl-alpha-D-glucoside) (EC 3.2.1.21), encoded by AAA044O16_CDS_2091.
- D-Glucose <-> D-Fructose in the cytosol_0. xylose isomerase (EC 5.3.1.5), encoded by AAA044O16_CDS_1893.
- ATP + D-Fructose <-> D-fructose-6-phosphate + ADP in the cytosol_0. ATP:D-fructose 6-phosphotransferase (EC 2.7.1.1), encoded by AAA044O16_CDS_2269.
- D-glucose-6-phosphate <-> D-fructose-6-phosphate in the cytosol_0. D-Glucose-6-phosphate ketol-isomerase (EC 5.3.1.9), encoded by AAA044O16_CDS_1445.
- beta-Methylglucoside + H2O <-> D-Glucose + Methanol in the cytosol_0. beta-glucosidase (EC 3.2.1.21), encoded by AAA044O16_CDS_2091.
- H+ + 14-methyl-3-oxo-pentadecanoyl-ACP + NADPH <-> NADP + 14-methyl-3-hydroxy-pentadecanoyl-ACP in the cytosol_0. 14-methyl-3-oxo-pentadecanoyl-ACP:NADP+ oxidoreductase (EC 1.1.1.0), encoded by AAA044O16_CDS_2770 or AAA044O16_CDS_1555 or AAA044O16_CDS_2014 or AAA044O16_CDS_2606 or AAA044O16_CDS_1762 or AAA044O16_CDS_2011 or AAA044O16_CDS_1459.
- H+ + NADH + 4-methyl-trans-pent-2-enoyl-ACP -> NAD + 4-methyl-pentanoyl-ACP in the cytosol_0. 4-methyl-trans-pent-2-enoyl-ACP:NAD+ oxidoreductase (A-specific) (EC 1.3.1.0), encoded by AAA044O16_CDS_1460.
- H+ + ATP + fa1 + CoA -> AMP + PPi + fa1coa in the cytosol_0. FACOAL140(ISO) (EC 6.2.1.3), encoded by AAA044O16_CDS_2043 or AAA044O16_CDS_2635 or AAA044O16_CDS_2010.
- 1-isotetradecanoyl-sn-glycerol 3-phosphate + fa1coa -> CoA + 1,2-diisotetradecanoyl-sn-glycerol 3-phosphate in the cytosol_0. isotetradecanoyl-1-acylglycerol-3-phosphate O-acyltransferase (EC 2.3.1.51), encoded by AAA044O16_CDS_2579 or AAA044O16_CDS_2640 or AAA044O16_CDS_2657.
- 1,2-diisotetradecanoyl-sn-glycerol 3-phosphate + CTP <-> CDP-1,2-diisotetradecanoylglycerol + PPi in the cytosol_0. isotetradecanoyl-phosphatidate cytidylyltransferase (EC 2.7.7.41), encoded by AAA044O16_CDS_2533.
- H+ + 6-methyl-trans-hept-2-enoyl-ACP + NADH -> NAD + 6-methyl-heptanoyl-ACP in the cytosol_0. 6-methyl-trans-hept-2-enoyl-ACP:NAD+ oxidoreductase (A-specific) (EC 1.3.1.0), encoded by AAA044O16_CDS_1460.
- 8-methyl-trans-dec-2-enoyl-ACP + H+ + NADH -> 8-methyl-decanoyl-ACP + NAD in the cytosol_0. 8-methyl-trans-dec-2-enoyl-ACP:NAD+ oxidoreductase (A-specific) (EC 1.3.1.0), encoded by AAA044O16_CDS_1460.
- H+ + 4-methyl-3-oxo-pentanoyl-ACP + NADPH <-> NADP + 4-methyl-3-hydroxy-pentanoyl-ACP in the cytosol_0. 4-methyl-3-oxo-pentanoyl-ACP:NADP+ oxidoreductase (EC 1.1.1.0), encoded by AAA044O16_CDS_2770 or AAA044O16_CDS_1555 or AAA044O16_CDS_2014 or AAA044O16_CDS_2606 or AAA044O16_CDS_1762 or AAA044O16_CDS_2011 or AAA044O16_CDS_1459.
- H+ + 2-C-methyl-D-erythritol2-4-cyclodiphosphate + NADH -> H2O + NAD + 1-Hydroxy-2-methyl-2-butenyl 4-diphosphate in the cytosol_0. MECDPDH, encoded by AAA044O16_CDS_2543.
- GMP + dATP <-> dADP + GDP in the cytosol_0. guanylate kinase (GMP:dATP) (EC 2.7.4.8), encoded by AAA044O16_CDS_1537.
- H+ + ATP + fa4 + CoA -> AMP + fa4coa + PPi in the cytosol_0. FACOAL150(anteiso) (EC 6.2.1.3), encoded by AAA044O16_CDS_2043 or AAA044O16_CDS_2635 or AAA044O16_CDS_2010.
- fa4coa + 1-anteisopentadecanoyl-sn-glycerol 3-phosphate -> 1,2-dianteisopentadecanoyl-sn-glycerol 3-phosphate + CoA in the cytosol_0. anteisopentadecanoyl-1-acylglycerol-3-phosphate O-acyltransferase (EC 2.3.1.51), encoded by AAA044O16_CDS_2579 or AAA044O16_CDS_2640 or AAA044O16_CDS_2657.
- 1,2-dianteisopentadecanoyl-sn-glycerol 3-phosphate + CTP <-> PPi + CDP-1,2-dianteisopentadecanoylglycerol in the cytosol_0. anteisopentadecanoyl-phosphatidate cytidylyltransferase (EC 2.7.7.41), encoded by AAA044O16_CDS_2533.
- Palmitoyllipoteichoic acid (n=24), linked, unsubstituted + 24 UDP-N-acetylglucosamine <-> 24 UDP + Palmitoyllipoteichoic acid (n=24), linked, N-acetyl-D-glucosamine in the cytosol_0. palmitoyl-lipoteichoic acid synthesis (n=24), linked, N-acetylglucosamine substituted (EC 2.7.8.-), encoded by AAA044O16_CDS_1908 or AAA044O16_CDS_1817.
- Hexadecenoyl-ACP + 1-hexadec-9-enoyl-sn-glycerol 3-phosphate -> ACP + 1,2-dihexadec-9-enoyl-sn-glycerol 3-phosphate in the cytosol_0. 1-hexadec-7-enoyl-sn-glycerol 3-phosphate O-acyltransferase (n-C16:1) (EC 2.3.1.51), encoded by AAA044O16_CDS_2579 or AAA044O16_CDS_2640 or AAA044O16_CDS_2657.
- 1,2-dihexadec-9-enoyl-sn-glycerol 3-phosphate + CTP <-> PPi + CDP-1,2-dihexadec-9-enoylglycerol in the cytosol_0. CDP-diacylglycerol synthetase (n-C16:1) (EC 2.7.7.41), encoded by AAA044O16_CDS_2533.
- H+ + AMP + Triphosphate <-> PPi + ADP in the cytosol_0. adenylate kinase (Inorganic triphosphate) (EC 2.7.4.3), encoded by AAA044O16_CDS_1686.
- H+ + NADP + Reducedferredoxin <-> Oxidizedferredoxin + NADPH in the cytosol_0. Ferredoxin:NADP+ oxidoreductase (EC 1.18.1.2), encoded by AAA044O16_CDS_1729.
- Isotetradecanoyllipoteichoic acid (n=24), linked, unsubstituted + 24 UDP-N-acetylglucosamine <-> 24 UDP + Isotetradecanoyllipoteichoic acid (n=24), linked, N-acetyl-D-glucosamine in the cytosol_0. isotetradecanoyl-lipoteichoic acid synthesis (n=24), linked, N-acetylglucosamine substituted (EC 2.7.8.-), encoded by AAA044O16_CDS_1908 or AAA044O16_CDS_1817.
- Inositol 1-phosphate <-> D-glucose-6-phosphate in the cytosol_0. 1L-myo-Inositol-1-phosphate lyase (isomerizing) (EC 5.5.1.4), encoded by AAA044O16_CDS_2645.
- H+ + ATP + fa12 + CoA -> fa12coa + AMP + PPi in the cytosol_0. FACOAL170(anteiso) (EC 6.2.1.3), encoded by AAA044O16_CDS_2043 or AAA044O16_CDS_2635 or AAA044O16_CDS_2010.
- 1-anteisoheptadecanoyl-sn-glycerol 3-phosphate + fa12coa -> 1,2-dianteisoheptadecanoyl-sn-glycerol 3-phosphate + CoA in the cytosol_0. anteisoheptadecanoyl-1-acylglycerol-3-phosphate O-acyltransferase (EC 2.3.1.51), encoded by AAA044O16_CDS_2579 or AAA044O16_CDS_2640 or AAA044O16_CDS_2657.
- 1,2-dianteisoheptadecanoyl-sn-glycerol 3-phosphate + CTP <-> CDP-1,2-dianteisoheptadecanoylglycerol + PPi in the cytosol_0. anteisoheptadecanoyl-phosphatidate cytidylyltransferase (EC 2.7.7.41), encoded by AAA044O16_CDS_2533.
- H+ + NADH + 5-methyl-trans-hex-2-enoyl-ACP -> 5-methyl-hexanoyl-ACP + NAD in the cytosol_0. 5-methyl-trans-hex-2-enoyl-ACP:NAD+ oxidoreductase (A-specific) (EC 1.3.1.0), encoded by AAA044O16_CDS_1460.
- 13-methyl-3-oxo-tetra-decanoyl-ACP + H+ + NADPH <-> NADP + 13-methyl-3-hydroxy-tetra-decanoyl-ACP in the cytosol_0. 13-methyl-3-oxo-tetra-decanoyl-ACP:NADP+ oxidoreductase (EC 1.1.1.0), encoded by AAA044O16_CDS_2770 or AAA044O16_CDS_1555 or AAA044O16_CDS_2014 or AAA044O16_CDS_2606 or AAA044O16_CDS_1762 or AAA044O16_CDS_2011 or AAA044O16_CDS_1459.
- Octadecanoyl-ACP + 1-octadecanoyl-sn-glycerol 3-phosphate -> ACP + 1,2-dioctadecanoyl-sn-glycerol 3-phosphate in the cytosol_0. 1-octadecanoyl-sn-glycerol 3-phosphate O-acyltransferase (n-C18:0) (EC 2.3.1.51), encoded by AAA044O16_CDS_2579 or AAA044O16_CDS_2640 or AAA044O16_CDS_2657.
- 1,2-dioctadecanoyl-sn-glycerol 3-phosphate + CTP <-> CDP-1,2-dioctadecanoylglycerol + PPi in the cytosol_0. CDP-diacylglycerol synthetase (n-C18:0) (EC 2.7.7.41), encoded by AAA044O16_CDS_2533.
- Isoheptadecanoyllipoteichoic acid (n=24), linked, unsubstituted + 24 UDP-N-acetylglucosamine <-> Isoheptadecanoyllipoteichoic acid (n=24), linked, N-acetyl-D-glucosamine + 24 UDP in the cytosol_0. isoheptadecanoyl-lipoteichoic acid synthesis (n=24), linked, N-acetylglucosamine substituted (EC 2.7.8.-), encoded by AAA044O16_CDS_1908 or AAA044O16_CDS_1817.
- H+ + NADH + 11-methyl-trans-dodec-2-enoyl-ACP -> NAD + 11-methyl-dodecanoyl-ACP in the cytosol_0. 11-methyl-trans-dodec-2-enoyl-ACP:NAD+ oxidoreductase (A-specific) (EC 1.3.1.0), encoded by AAA044O16_CDS_1460.
- ATP + NH3 + Undecaprenyl-diphospho-N-acetylmuramoyl-(N-acetylglucosamine)-L-alanyl-D-glutamyl-L-lysyl-D-alanyl-D-alanine -> H+ + Phosphate + Undecaprenyl-diphospho-N-acetylmuramoyl-(N-acetylglucosamine)-L-alanyl-D-glutaminyl-L-lysyl-D-alanyl-D-alanine + ADP in the cytosol_0. Undecaprenyl-diphospho-N-acetylmuramoyl-(N-acetylglucosamine)- (EC 6.3.1.2), encoded by AAA044O16_CDS_2654.
- H2O + NAD + Aminoacetaldehyde -> 2 H+ + NADH + Glycine in the cytosol_0. aldehyde dehydrogenase (aminoacetaldehyde, NAD), encoded by AAA044O16_CDS_1623 or AAA044O16_CDS_1925 or AAA044O16_CDS_1624 or AAA044O16_CDS_2078.
- gly-pro-L + H2O -> H+ + L-Proline + Glycine in the cytosol_0. aminopeptidase, encoded by AAA044O16_CDS_1601 or AAA044O16_CDS_1685 or AAA044O16_CDS_2666.
- H2O + Ala-Leu -> L-Leucine + L-Alanine in the cytosol_0. aminopeptidase (EC 3.4.13.18), encoded by AAA044O16_CDS_1601 or AAA044O16_CDS_1685 or AAA044O16_CDS_2666.
- 8-methyl-trans-non-2-enoyl-ACP + H+ + NADH -> 8-methyl-nonanoyl-ACP + NAD in the cytosol_0. 8-methyl-trans-non-2-enoyl-ACP:NAD+ oxidoreductase (A-specific) (EC 1.3.1.0), encoded by AAA044O16_CDS_1460.
- 4-methyl-3-oxo-hexanoyl-ACP + H+ + NADPH <-> NADP + 4-methyl-3-hydroxy-hexanoyl-ACP in the cytosol_0. 4-methyl-3-oxo-hexanoyl-ACP:NADP+ oxidoreductase (EC 1.1.1.0), encoded by AAA044O16_CDS_2770 or AAA044O16_CDS_1555 or AAA044O16_CDS_2014 or AAA044O16_CDS_2606 or AAA044O16_CDS_1762 or AAA044O16_CDS_2011 or AAA044O16_CDS_1459.
- 14-methyl-trans-hexa-dec-2-enoyl-ACP + H+ + NADH -> 14-methyl-hexa-decanoyl-ACP + NAD in the cytosol_0. 14-methyl-trans-hexa-dec-2-enoyl-ACP:NAD+ oxidoreductase (A-specific) (EC 1.3.1.0), encoded by AAA044O16_CDS_1460.
- Tetradecenoyl-ACP + 1-tetradec-7-enoyl-sn-glycerol 3-phosphate -> ACP + 1,2-ditetradec-7-enoyl-sn-glycerol 3-phosphate in the cytosol_0. 1-tetradec-7-enoyl-sn-glycerol 3-phosphate O-acyltransferase (n-C14:1) (EC 2.3.1.51), encoded by AAA044O16_CDS_2579 or AAA044O16_CDS_2640 or AAA044O16_CDS_2657.
- 1,2-ditetradec-7-enoyl-sn-glycerol 3-phosphate + CTP <-> PPi + CDP-1,2-ditetradec-7-enoylglycerol in the cytosol_0. CDP-diacylglycerol synthetase (n-C14:1) (EC 2.7.7.41), encoded by AAA044O16_CDS_2533.
- octadecenoate + H+ + ATP + CoA -> AMP + Octadecenoyl-CoA + PPi in the cytosol_0. fatty-acid--CoA ligase (octadecenoate) (EC 6.2.1.3), encoded by AAA044O16_CDS_2043 or AAA044O16_CDS_2635 or AAA044O16_CDS_2010.
- Anteisopentadecanoyllipoteichoic acid (n=24), linked, unsubstituted + 24 UDP-N-acetylglucosamine <-> 24 UDP + Anteisopentadecanoyllipoteichoic acid (n=24), linked, N-acetyl-D-glucosamine in the cytosol_0. anteisopentadecanoyl-lipoteichoic acid synthesis (n=24), linked, N-acetylglucosamine substituted (EC 2.7.8.-), encoded by AAA044O16_CDS_1908 or AAA044O16_CDS_1817.
- 6-methyl-3-oxo-heptanoyl-ACP + H+ + NADPH <-> NADP + 6-methyl-3-hydroxy-heptanoyl-ACP in the cytosol_0. 6-methyl-3-oxo-heptanoyl-ACP:NADP+ oxidoreductase (EC 1.1.1.0), encoded by AAA044O16_CDS_2770 or AAA044O16_CDS_1555 or AAA044O16_CDS_2014 or AAA044O16_CDS_2606 or AAA044O16_CDS_1762 or AAA044O16_CDS_2011 or AAA044O16_CDS_1459.
- 15-methyl-3-oxo-hexa-decanoyl-ACP + H+ + NADPH <-> NADP + 15-methyl-3-hydroxy-hexa-decanoyl-ACP in the cytosol_0. 15-methyl-3-oxo-hexa-decanoyl-ACP:NADP+ oxidoreductase (EC 1.1.1.0), encoded by AAA044O16_CDS_2770 or AAA044O16_CDS_1555 or AAA044O16_CDS_2014 or AAA044O16_CDS_2606 or AAA044O16_CDS_1762 or AAA044O16_CDS_2011 or AAA044O16_CDS_1459.
- 14-methyl-trans-pentadec-2-enoyl-ACP + H+ + NADH -> 14-methyl-pentadecanoyl-ACP + NAD in the cytosol_0. 14-methyl-trans-pentadec-2-enoyl-ACP:NAD+ oxidoreductase (A-specific) (EC 1.3.1.0), encoded by AAA044O16_CDS_1460.
- 1-tetradecanoyl-sn-glycerol 3-phosphate + Myristoyl-ACP -> 1,2-ditetradecanoyl-sn-glycerol 3-phosphate + ACP in the cytosol_0. 1-tetradecanoyl-sn-glycerol 3-phosphate O-acyltransferase (n-C14:0) (EC 2.3.1.51), encoded by AAA044O16_CDS_2579 or AAA044O16_CDS_2640 or AAA044O16_CDS_2657.
- H+ + ATP + hexadecenoate + CoA -> Hexadecenoyl-CoA + AMP + PPi in the cytosol_0. fatty-acid--CoA ligase (hexadecenoate), peroxisomal (EC 6.2.1.3), encoded by AAA044O16_CDS_2043 or AAA044O16_CDS_2635 or AAA044O16_CDS_2010.
- H+ + 7-methyl-3-oxo-octanoyl-ACP + NADPH <-> NADP + 7-methyl-3-hydroxy-octanoyl-ACP in the cytosol_0. 7-methyl-3-oxo-octanoyl-ACP:NADP+ oxidoreductase (EC 1.1.1.0), encoded by AAA044O16_CDS_2770 or AAA044O16_CDS_1555 or AAA044O16_CDS_2014 or AAA044O16_CDS_2606 or AAA044O16_CDS_1762 or AAA044O16_CDS_2011 or AAA044O16_CDS_1459.
- 1-octadecanoyl-sn-glycerol 3-phosphate + strcoa -> 1,2-dioctadecanoyl-sn-glycerol 3-phosphate + CoA in the cytosol_0. stearoyl-1-acylglycerol-3-phosphate O-acyltransferase (EC 2.3.1.51), encoded by AAA044O16_CDS_2579 or AAA044O16_CDS_2640 or AAA044O16_CDS_2657.
- H+ + 14-methyl-3-oxo-hexa-decanoyl-ACP + NADPH <-> 14-methyl-3-hydroxy-hexa-decanoyl-ACP + NADP in the cytosol_0. 14-methyl-3-oxo-hexa-decanoyl-ACP:NADP+ oxidoreductase (EC 1.1.1.0), encoded by AAA044O16_CDS_2770 or AAA044O16_CDS_1555 or AAA044O16_CDS_2014 or AAA044O16_CDS_2606 or AAA044O16_CDS_1762 or AAA044O16_CDS_2011 or AAA044O16_CDS_1459.
- Isopentadecanoyllipoteichoic acid (n=24), linked, unsubstituted + 24 UDP-N-acetylglucosamine <-> Isopentadecanoyllipoteichoic acid (n=24), linked, N-acetyl-D-glucosamine + 24 UDP in the cytosol_0. isopentadecanoyl-lipoteichoic acid synthesis (n=24), linked, N-acetylglucosamine substituted (EC 2.7.8.-), encoded by AAA044O16_CDS_1908 or AAA044O16_CDS_1817.
- 4 H+ + 4 Cytochrome c2+ + O2 <-> 2 H2O + 4 Cytochrome c3+ in the cytosol_0. Ferrocytochrome-c:oxygen oxidoreductase (EC 1.9.3.1), encoded by (AAA044O16_CDS_2674 or AAA044O16_CDS_2127) or (AAA044O16_CDS_2126 or AAA044O16_CDS_2675) or AAA044O16_CDS_2681.
- trdox + H2O + Peptide-L-methionine <-> Peptide-L-methionine (R)-S-oxide + trdrd in the cytosol_0. peptide-methionine:thioredoxin-disulfide S-oxidoreductase (EC 1.8.4.12), encoded by AAA044O16_CDS_2459.
- 2 2-Methylbutyryl-CoA + O2 -> 2 H2O + 2 Tiglyl-CoA in the cytosol_0. (S)-2-methylbutanoyl-CoA:oxygen 2,3-oxidoreductase (EC 1.3.99.2), encoded by AAA044O16_CDS_2063 or AAA044O16_CDS_2207.
- H2O + 5-Hydroxyisourate -> CO2 + (R)-Allantoin in the cytosol_0. rxn04132, encoded by unknown gene.
- H2O + 5-Hydroxyisourate -> Allantoin + CO2 in the cytosol_0. rxn04133, encoded by unknown gene.
- Allantoin + H2O <-> H+ + Allantoate in the cytosol_0. Allantoin amidohydrolase (EC 3.5.2.5), encoded by AAA044O16_CDS_2056.
- H+ <-> H_b in the extracellular_0. EX H, no gene assigned.
- Fumarate + Menaquinol 8 <-> Succinate + Menaquinone 8 in the cytosol_0. fumarate reductase (EC 1.3.99.1), encoded by (AAA044O16_CDS_2499 and AAA044O16_CDS_2498) or unknown genes and AAA044O16_CDS_2074) or AAA044O16_CDS_2498.
- Fumarate + 2-Demethylmenaquinol 8 <-> Succinate + 2-Demethylmenaquinone 8 in the cytosol_0. fumarate reductase (EC 1.3.99.1), encoded by (AAA044O16_CDS_2499 and AAA044O16_CDS_2498) or AAA044O16_CDS_2498 or unknown genes and AAA044O16_CDS_2074).
- H+ + NADH + 2-Demethylmenaquinone 8 -> NAD + 2-Demethylmenaquinol 8 in the cytosol_0. NADH dehydrogenase (demethylmenaquinone-8 & 0 protons) (EC 1.6.5.3), encoded by AAA044O16_CDS_2239.
- H+ + NADH + Menaquinone 8 -> NAD + Menaquinol 8 in the cytosol_0. NADH dehydrogenase (menaquinone-8 & 0 protons) (EC 1.6.5.3), encoded by AAA044O16_CDS_2239.
- S-Dihydroorotate + Menaquinone 8 -> Orotate + Menaquinol 8 in the cytosol_0. dihydroorotic acid (menaquinone-8) (EC 1.3.3.1), encoded by AAA044O16_CDS_1540 and AAA044O16_CDS_1539.
- 2-Hydroxyethyl-ThPP + 2-Oxobutyrate <-> 2-Aceto-2-hydroxybutanoate + TPP in the cytosol_0. (S)-2-Aceto-2-hydroxybutanoate pyruvate-lyase (carboxylating) (EC 2.2.1.6), encoded by (AAA044O16_CDS_1723 or AAA044O16_CDS_2520) and AAA044O16_CDS_2521.
- ALCTT + TPP <-> 2-Hydroxyethyl-ThPP + Pyruvate in the cytosol_0. 2-Acetolactate pyruvate-lyase (carboxylating) (EC 2.2.1.6), encoded by (AAA044O16_CDS_1723 or AAA044O16_CDS_2520) and AAA044O16_CDS_2521.
- Carboxybiotin-carboxyl-carrier protein + Acetyl-CoA -> Holo-[carboxylase] + Malonyl-CoA in the cytosol_0. Acetyl-CoA:carbon-dioxide ligase (ADP-forming) (EC 6.4.1.2), encoded by AAA044O16_CDS_2367 and AAA044O16_CDS_2367.
- ATP + Holo-[carboxylase] + H2CO3 <-> H+ + Phosphate + Carboxybiotin-carboxyl-carrier protein + ADP in the cytosol_0. biotin-carboxyl-carrier-protein:carbon-dioxide ligase (ADP-forming) (EC 6.3.4.14), encoded by AAA044O16_CDS_1619 and AAA044O16_CDS_1619 and unknown genes.